8-oxo-(d)GTP detoxification II in Thalassiosira pseudonana
Subsystem of 16bestgem Thalassiosira pseudonana, a genome-scale metabolic model of Thalassiosira pseudonana. It holds 6 reactions and 4 genes.

- GTP + 2 hydroxyl radical → 8-oxo-GTP + H2O in the cytosol. RXN-11409, no gene assigned.
- 8-oxo-GTP + H2O → 8-oxo-GDP + phosphate + H+ in the cytosol. RXN-20667, encoded by (THAPSDRAFT_262204) or (THAPSDRAFT_262593).
- 8-oxo-GDP + H2O → 8-oxo-GMP + phosphate + H+ in the cytosol. RXN-14002, encoded by (THAPSDRAFT_262610) or (THAPSDRAFT_262503).
- dGTP + 2 hydroxyl radical → 8-oxo-dGTP + H2O in the cytosol. RXN-11410, no gene assigned.
- 8-oxo-dGTP + H2O → 8-oxo-dGDP + phosphate + H+ in the cytosol. RXN-20666, encoded by (THAPSDRAFT_262204) or (THAPSDRAFT_262593).
- 8-oxo-dGDP + H2O → 8-oxo-dGMP + phosphate + H+ in the cytosol. 8-oxo-dGDP phosphatase, encoded by (THAPSDRAFT_262610) or (THAPSDRAFT_262503).